Lactobacillus fermentum strain NCDC 400 (Tjmoutinho/Lactobacillus): genome-scale metabolic model of Limosilactobacillus fermentum
File 1613.168.xml in the GitHub repository Tjmoutinho/Lactobacillus.

The model has 1009 reactions, 1111 metabolites and 541 genes. Metabolites by compartment: cytosol 1034, extracellular 77.
The model file names no subsystems; reactions are grouped by the subsystem or pathway that their identifiers have in BiGG, VMH, KEGG or MetaCyc, so a group may be only a fragment of its pathway.

Subsystems (reactions, genes):
- Reactions with no subsystem: 276, 221
- Transport: 83, 63
- Exchange and demand reactions: 78, 0
- Purine metabolism: 44, 43
- Pyrimidine metabolism: 42, 42
- Arginine and proline metabolism: 21, 21
- Glycolysis / Gluconeogenesis: 20, 38
- Glycine, serine and threonine metabolism: 18, 25
- Fatty acid biosynthesis: 18, 4
- Porphyrin and chlorophyll metabolism: 16, 2
- Cysteine and methionine metabolism: 15, 19
- Fatty acid elongation: 14, 3
- Galactose metabolism: 14, 10
- Alanine, aspartate and glutamate metabolism: 13, 18
- Pentose phosphate pathway: 13, 16
- Pantothenate and CoA biosynthesis: 11, 6
- One carbon pool by folate: 11, 8
- Folate biosynthesis: 10, 8
- Nicotinate and nicotinamide metabolism: 10, 14
- Biosynthesis of unsaturated fatty acids: 10, 1
- Histidine metabolism: 9, 11
- Glycerophospholipid metabolism: 9, 8
- Terpenoid backbone biosynthesis: 9, 8
- Propanoate metabolism: 8, 12
- Primary bile acid biosynthesis: 8, 8
- Pentose and glucuronate interconversions: 8, 15
- Thiamine metabolism: 8, 8
- Amino sugar and nucleotide sugar metabolism: 8, 8
- Ubiquinone and other terpenoid-quinone biosynthesis: 8, 7
- Peptidoglycan biosynthesis: 7, 5
- Lysine biosynthesis: 7, 4
- Vitamin B6 metabolism: 7, 5
- Pyruvate metabolism: 7, 15
- Naphthalene degradation: 7, 5
- Anthocyanin biosynthesis: 6, 1
- Valine, leucine and isoleucine degradation: 6, 4
- Phenylalanine, tyrosine and tryptophan biosynthesis: 5, 5
- Fructose and mannose metabolism: 5, 5
- Glutathione metabolism: 4, 10
- Riboflavin metabolism: 4, 3
- Phenylalanine metabolism: 4, 5
- Streptomycin biosynthesis: 4, 5
- Atrazine degradation: 4, 3
- Geraniol degradation: 4, 2
- Retinol metabolism: 4, 5
- Glyoxylate and dicarboxylate metabolism: 4, 5
- Benzoate degradation: 3, 3
- Citrate cycle (TCA cycle): 3, 3
- alpha-Linolenic acid metabolism: 3, 1
- Glycerolipid metabolism: 3, 6
- Fatty Acid Degradation: 3, 6
- Starch and sucrose metabolism: 3, 2
- Butanoate metabolism: 3, 3
- superpathway of chorismate metabolism: 3, 1
- Drug metabolism - cytochrome P450: 3, 4
- Tryptophan metabolism: 3, 2
- D-Glutamine and D-glutamate metabolism: 3, 3
- Limonene and pinene degradation: 2, 1
- Ascorbate and aldarate metabolism: 2, 2
- Taurine and hypotaurine metabolism: 2, 2
- Inositol phosphate metabolism: 2, 1
- Steroid biosynthesis: 2, 1
- Ether lipid metabolism: 2, 1
- Polycyclic aromatic hydrocarbon degradation: 2, 1
- Lysine degradation: 2, 1
- Chloroalkane and chloroalkene degradation: 2, 4
- D-Alanine metabolism: 2, 2
- Carotenoid biosynthesis: 2, 3
- Zeatin biosynthesis: 2, 1
- Drug metabolism - other enzymes: 2, 2
- S-adenosyl-L-methionine cycle I: 1, 2
- Methane metabolism: 1, 2
- superpathway of purines degradation in plants: 1, 1
- homospermidine biosynthesis: 1, 1
- (aminomethyl)phosphonate degradation: 1, 1
- Tropane, piperidine and pyridine alkaloid biosynthesis: 1, 1
- Phosphonate and phosphinate metabolism: 1, 1
- 2-deoxy-D-glucose 6-phosphate degradation: 1, 1
- pyruvate fermentation to opines: 1, 1
- L-proline biosynthesis II (from arginine): 1, 1
- fructan biosynthesis: 1, 4
- citrate lyase activation: 1, 1
- Clavulanic acid biosynthesis: 1, 2
- Aminobenzoate degradation: 1, 1
- acetyl-CoA fermentation to butanoate II: 1, 1
- Synthesis and degradation of ketone bodies: 1, 1
- 1,3-propanediol biosynthesis (engineered): 1, 1
- Lipoic acid metabolism: 1, 3
- succinoglycan biosynthesis: 1, 2
- Flavone and flavonol biosynthesis: 1, 1
- rubber biosynthesis: 1, 1
- beta-Alanine metabolism: 1, 1
- Nitrogen metabolism: 1, 1
- sophoraflavanone G biosynthesis: 1, 1
- heterolactic fermentation: 1, 1
- ATP biosynthesis: 1, 5
- Carbon fixation in photosynthetic organisms: 1, 1
- Caprolactam degradation: 1, 1
- Lipopolysaccharide biosynthesis: 1, 1
- superpathway of methylglyoxal degradation: 1, 3
- aerobic respiration I (cytochrome c): 1, 1
- Toluene degradation: 1, 1
- Cyanoamino acid metabolism: 1, 1
- Metabolism of xenobiotics by cytochrome P450: 1, 4
- Glycosphingolipid biosynthesis - ganglio series: 1, 1
- L-methionine salvage from L-homocysteine: 1, 1
- L-lysine biosynthesis V: 1, 1
- Sesquiterpenoid and triterpenoid biosynthesis: 1, 1
- Styrene degradation: 1, 1
- C5-Branched dibasic acid metabolism: 1, 1
- Tyrosine metabolism: 1, 4
- sedoheptulose bisphosphate bypass: 1, 2
- Polyketide sugar unit biosynthesis: 1, 2
- pentose phosphate pathway (oxidative branch) I: 1, 1
- 2'-deoxymugineic acid phytosiderophore biosynthesis: 1, 1
- L-leucine degradation I: 1, 0
- L-isoleucine degradation I: 1, 0
- poly(ribitol phosphate) wall teichoic acid biosynthesis I (B. subtilis): 1, 0
- enterobacterial common antigen biosynthesis: 1, 0

Biomass reaction GramPositiveBiomass auto biomass: 41.2914 ATP + 0.00793966 NAD + 0.00793966 NADP + 0.00793966 CoA + 0.00793966 FAD + 0.00793966 Pyridoxal phosphate + 0.00793966 S-Adenosyl-L-methionine + 0.261005 L-Glutamate + 0.00793966 Heme + 0.00793966 Mn2+ + 0.409331 Glycine + 0.00793966 Zn2+ + 0.267561 L-Alanine + 0.0424026 GTP + 0.323695 L-Lysine + 0.148326 L-Aspartate + 0.00793966 GSH + 0.00793966 Sulfate + 0.193398 L-Arginine + 0.0261242 CTP + 0.261005 L-Glutamine + 0.216753 L-Serine + 0.00793966 TPP + 0.00793966 Cu2+ + 0.113498 L-Methionine + 0.0282247 UTP + 0.00793966 Ca2+ + 0.0544956 L-Tryptophan + 0.176189 L-Phenylalanine + 41.257 H+ + 0.11104 L-Tyrosine + 0.056954 L-Cysteine + 0.00793966 Tetrahydrofolate + 0.00793966 Cl- + 0.34746 L-Leucine + 0.0130253 dATP + 0.00793966 Putrescine + 0.0819482 L-Histidine + 0.161028 L-Proline + 0.148326 L-Asparagine + 0.00793966 Co2+ + 0.307716 L-Valine + 0.186842 L-Threonine + 0.00793966 Calomide + 0.00793966 10-Formyltetrahydrofolate + 0.00793966 K+ + 0.00793966 Riboflavin + 0.0138476 dGTP + 0.00793966 Mg + 0.00793966 Spermidine + 0.270429 L-Isoleucine + 0.00793966 5-Methyltetrahydrofolate + 0.0138476 dCTP + 0.0130253 TTP + 0.00793966 Siroheme + 0.00180606 Bactoprenyl diphosphate + 0.00793966 Fe2+ + 0.00793966 fe3 + 0.00180606 tcam + 0.00793966 ACP + 0.00793966 2-Demethylmenaquinone 8 + 0.00793966 Menaquinone 8 + 0.00858713 phosphatidylethanolamine dioctadecanoyl + 0.00858713 Phosphatidylglycerol dioctadecanoyl + 0.00793966 Ubiquinone-8 + 0.00180606 Peptidoglycan polymer (n subunits) + 0.00180606 glycerol teichoic acid (n=45), linked, unsubstituted + 0.00180606 glycerol teichoic acid (n=45), linked, D-ala substituted + 0.00180606 glycerol teichoic acid (n=45), linked, glucose substituted + 0.00858713 Diisoheptadecanoylphosphatidylethanolamine + 0.00858713 Dianteisoheptadecanoylphosphatidylethanolamine + 0.00858713 Diisoheptadecanoylphosphatidylglycerol + 0.00858713 Dianteisoheptadecanoylphosphatidylglycerol + 0.00180606 Stearoyllipoteichoic acid (n=24), linked, unsubstituted + 0.00180606 Isoheptadecanoyllipoteichoic acid (n=24), linked, unsubstituted + 0.00180606 Anteisoheptadecanoyllipoteichoic acid (n=24), linked, unsubstituted + 0.00180606 Stearoyllipoteichoic acid (n=24), linked, glucose substituted + 0.00180606 Isoheptadecanoyllipoteichoic acid (n=24), linked, glucose substituted + 0.00180606 Anteisoheptadecanoyllipoteichoic acid (n=24), linked, glucose substituted + 0.00180606 Stearoyllipoteichoic acid (n=24), linked, N-acetyl-D-glucosamine + 0.00180606 Isoheptadecanoyllipoteichoic acid (n=24), linked, N-acetyl-D-glucosamine + 0.00180606 Anteisoheptadecanoyllipoteichoic acid (n=24), linked, N-acetyl-D-glucosamine + 0.00180606 Stearoyllipoteichoic acid (n=24), linked, D-alanine substituted + 0.00180606 Isoheptadecanoyllipoteichoic acid (n=24), linked, D-alanine substituted + 0.00180606 Anteisoheptadecanoyllipoteichoic acid (n=24), linked, D-alanine substituted + 0.00858713 Stearoylcardiolipin (B. subtilis) + 0.00858713 Isoheptadecanoylcardiolipin (B. subtilis) + 0.00858713 Anteisoheptadecanoylcardiolipin (B. subtilis) + Protein biosynthesis + DNA replication + RNA transcription => 45.354 H2O + 41.257 ADP + 41.2491 Phosphate + 0.184892 PPi + 0.00793966 Dimethylbenzimidazole + 0.00793966 Cobinamide + Biomass + 0.00793966 apo-ACP + 0.00722423 Peptidoglycan polymer (n-1 subunits)